# Cardiolipin Biosynthesis CL(18:2(9Z,12Z)/14:0/16:1(9Z)/20:5(5Z,8Z,11Z,14Z,17Z)) (SMP0656458)

Organism: Rattus norvegicus
Category: Metabolite Pathway / Metabolic
Propagated by homology from SMP0216664

## Description
Cardiolipin (CL) is an important component of the inner mitochondrial membrane where it constitutes about 20% of the total lipid composition. It is essential for the optimal function of numerous enzymes that are involved in mitochondrial energy metabolism (Wikipedia). Cardiolipin biosynthesis occurs mainly in the mitochondria, but there also exists an alternative synthesis route for CDP-diacylglycerol that takes place in the endoplasmic reticulum. This second route may supplement this pathway. All membrane-localized enzymes are coloured dark green in the image. First, dihydroxyacetone phosphate (or glycerone phosphate) from glycolysis is used by the cytosolic enzyme glycerol-3-phosphate dehydrogenase [NAD(+)] to synthesize sn-glycerol 3-phosphate. Second, the mitochondrial outer membrane enzyme glycerol-3-phosphate acyltransferase esterifies an acyl-group to the sn-1 position of sn-glycerol 3-phosphate to form 1-acyl-sn-glycerol 3-phosphate (lysophosphatidic acid or LPA). Third, the enzyme 1-acyl-sn-glycerol-3-phosphate acyltransferase converts LPA into phosphatidic acid (PA or 1,2-diacyl-sn-glycerol 3-phosphate) by esterifying an acyl-group to the sn-2 position of the glycerol backbone. PA is then transferred to the inner mitochondrial membrane to continue cardiolipin synthesis. Fourth, magnesium-dependent phosphatidate cytidylyltransferase catalyzes the conversion of PA into CDP-diacylglycerol. Fifth, CDP-diacylglycerol--glycerol-3-phosphate 3-phosphatidyltransferase synthesizes phosphatidylglycerophosphate (PGP). Sixth, phosphatidylglycerophosphatase and protein-tyrosine phosphatase dephosphorylates PGP to form phosphatidylglycerol (PG). Last, cardiolipin synthase catalyzes the synthesis of cardiolipin by transferring a phosphatidyl group from a second CDP-diacylglycerol to PG. It requires a divalent metal cation cofactor.

## References
PMID 15057822, PMID 22673903, PMID 15489334, PMID 15632090